Pathway: Fatty acid metabolism - Aminobacter sp. NyZ550
KEGG pathway amio01212
Organism: Aminobacter sp. NyZ550 (Prokaryotes > Bacteria > Alphaproteobacteria > Aminobacter)
Projected from a reference pathway through KEGG orthologs, so not all of it need apply to this organism.
Only part of this genome's gene assignments is listed here.
Class: Pathway map

Fatty acid biosynthesis, elongation (module M00083, complete in this genome)
1) Acetyl-[acyl-carrier protein] + Malonyl-[acyl-carrier protein] => Acetoacetyl-[acp]. Acetyl-[acyl-carrier protein] + Malonyl-[acyl-carrier protein] <=> Acetoacetyl-[acp] + CO2 + Acyl-carrier protein (R04355, EC 2.3.1.179). Catalysed by 3-oxoacyl-[acyl-carrier-protein] synthase II: fabF (N7E70_022555).
2) Acetoacetyl-[acp] => (3R)-3-Hydroxybutanoyl-[acyl-carrier protein]. Reaction R04533.
3) (3R)-3-Hydroxybutanoyl-[acyl-carrier protein] => But-2-enoyl-[acyl-carrier protein]. (3R)-3-Hydroxybutanoyl-[acyl-carrier protein] <=> But-2-enoyl-[acyl-carrier protein] + H2O (R04428, EC 4.2.1.59). Catalysed by 3-hydroxyacyl-[acyl-carrier protein] dehydratase / trans-2-decenoyl-[acyl-carrier protein] isomerase: fabA (N7E70_000055).
4) But-2-enoyl-[acyl-carrier protein] => Butyryl-[acp]. Butyryl-[acp] + NAD+ <=> But-2-enoyl-[acyl-carrier protein] + NADH + H+ (R04429, EC 1.3.1.9). Catalysed by enoyl-[acyl-carrier protein] reductase I: fabI (N7E70_000065), fabI (N7E70_024135). Alternatively: Butyryl-[acp] + NADP+ <=> But-2-enoyl-[acyl-carrier protein] + NADPH + H+ (R04430, EC 1.3.1.10). Catalysed by enoyl-[acyl-carrier protein] reductase I: fabI.
5) Butyryl-[acp] + Malonyl-[acyl-carrier protein] => 3-Oxohexanoyl-[acp]. Butyryl-[acp] + Malonyl-[acyl-carrier protein] <=> 3-Oxohexanoyl-[acp] + CO2 + Acyl-carrier protein (R04952, EC 2.3.1.179). Catalysed by 3-oxoacyl-[acyl-carrier-protein] synthase II: fabF.
6) 3-Oxohexanoyl-[acp] => (3R)-3-Hydroxyhexanoyl-[acyl-carrier protein]. Reaction R04953.
7) (3R)-3-Hydroxyhexanoyl-[acyl-carrier protein] => trans-Hex-2-enoyl-[acp]. (3R)-3-Hydroxyhexanoyl-[acyl-carrier protein] <=> trans-Hex-2-enoyl-[acp] + H2O (R04954, EC 4.2.1.59). Catalysed by 3-hydroxyacyl-[acyl-carrier protein] dehydratase / trans-2-decenoyl-[acyl-carrier protein] isomerase: fabA.
8) trans-Hex-2-enoyl-[acp] => Hexanoyl-[acp]. Hexanoyl-[acp] + NAD+ <=> trans-Hex-2-enoyl-[acp] + NADH + H+ (R04955, EC 1.3.1.9). Catalysed by enoyl-[acyl-carrier protein] reductase I: fabI. Alternatively: Hexanoyl-[acp] + NADP+ <=> trans-Hex-2-enoyl-[acp] + NADPH + H+ (R04956, EC 1.3.1.10). Catalysed by enoyl-[acyl-carrier protein] reductase I: fabI.
9) Hexanoyl-[acp] + Malonyl-[acyl-carrier protein] => 3-Oxooctanoyl-[acp]. Hexanoyl-[acp] + Malonyl-[acyl-carrier protein] <=> 3-Oxooctanoyl-[acp] + CO2 + Acyl-carrier protein (R04957, EC 2.3.1.179). Catalysed by 3-oxoacyl-[acyl-carrier-protein] synthase II: fabF.
10) 3-Oxooctanoyl-[acp] => (3R)-3-Hydroxyoctanoyl-[acyl-carrier protein]. Reaction R04536.
11) (3R)-3-Hydroxyoctanoyl-[acyl-carrier protein] => trans-Oct-2-enoyl-[acp]. (3R)-3-Hydroxyoctanoyl-[acyl-carrier protein] <=> trans-Oct-2-enoyl-[acp] + H2O (R04537, EC 4.2.1.59). Catalysed by 3-hydroxyacyl-[acyl-carrier protein] dehydratase / trans-2-decenoyl-[acyl-carrier protein] isomerase: fabA.
12) trans-Oct-2-enoyl-[acp] => Octanoyl-[acp]. Octanoyl-[acp] + NAD+ <=> trans-Oct-2-enoyl-[acp] + NADH + H+ (R04958, EC 1.3.1.9). Catalysed by enoyl-[acyl-carrier protein] reductase I: fabI. Alternatively: Octanoyl-[acp] + NADP+ <=> trans-Oct-2-enoyl-[acp] + NADPH + H+ (R04959, EC 1.3.1.10). Catalysed by enoyl-[acyl-carrier protein] reductase I: fabI.
13) Octanoyl-[acp] + Malonyl-[acyl-carrier protein] => 3-Oxodecanoyl-[acp]. Octanoyl-[acp] + Malonyl-[acyl-carrier protein] <=> 3-Oxodecanoyl-[acp] + CO2 + Acyl-carrier protein (R04960, EC 2.3.1.179). Catalysed by 3-oxoacyl-[acyl-carrier-protein] synthase II: fabF.
14) 3-Oxodecanoyl-[acp] => (3R)-3-Hydroxydecanoyl-[acyl-carrier protein]. Reaction R04534.
15) (3R)-3-Hydroxydecanoyl-[acyl-carrier protein] => trans-Dec-2-enoyl-[acp]. (3R)-3-Hydroxydecanoyl-[acyl-carrier protein] <=> trans-Dec-2-enoyl-[acp] + H2O (R04535, EC 4.2.1.59). Catalysed by 3-hydroxyacyl-[acyl-carrier protein] dehydratase / trans-2-decenoyl-[acyl-carrier protein] isomerase: fabA.
16) trans-Dec-2-enoyl-[acp] => Decanoyl-[acp]. Decanoyl-[acp] + NAD+ <=> trans-Dec-2-enoyl-[acp] + NADH + H+ (R04961, EC 1.3.1.9). Catalysed by enoyl-[acyl-carrier protein] reductase I: fabI. Alternatively: Decanoyl-[acp] + NADP+ <=> trans-Dec-2-enoyl-[acp] + NADPH + H+ (R04962, EC 1.3.1.10). Catalysed by enoyl-[acyl-carrier protein] reductase I: fabI.
17) Decanoyl-[acp] + Malonyl-[acyl-carrier protein] => 3-Oxododecanoyl-[acp]. Decanoyl-[acp] + Malonyl-[acyl-carrier protein] <=> 3-Oxododecanoyl-[acp] + CO2 + Acyl-carrier protein (R04963, EC 2.3.1.179). Catalysed by 3-oxoacyl-[acyl-carrier-protein] synthase II: fabF.
18) 3-Oxododecanoyl-[acp] => (3R)-3-Hydroxydodecanoyl-[acyl-carrier protein]. Reaction R04964.
19) (3R)-3-Hydroxydodecanoyl-[acyl-carrier protein] => trans-Dodec-2-enoyl-[acp]. (3R)-3-Hydroxydodecanoyl-[acyl-carrier protein] <=> trans-Dodec-2-enoyl-[acp] + H2O (R04965, EC 4.2.1.59). Catalysed by 3-hydroxyacyl-[acyl-carrier protein] dehydratase / trans-2-decenoyl-[acyl-carrier protein] isomerase: fabA.
20) trans-Dodec-2-enoyl-[acp] => Dodecanoyl-[acyl-carrier protein]. Dodecanoyl-[acyl-carrier protein] + NAD+ <=> trans-Dodec-2-enoyl-[acp] + NADH + H+ (R04724, EC 1.3.1.9). Catalysed by enoyl-[acyl-carrier protein] reductase I: fabI. Alternatively: Dodecanoyl-[acyl-carrier protein] + NADP+ <=> trans-Dodec-2-enoyl-[acp] + NADPH + H+ (R04725, EC 1.3.1.10). Catalysed by enoyl-[acyl-carrier protein] reductase I: fabI.
21) Dodecanoyl-[acyl-carrier protein] + Malonyl-[acyl-carrier protein] => 3-Oxotetradecanoyl-[acp]. Dodecanoyl-[acyl-carrier protein] + Malonyl-[acyl-carrier protein] <=> 3-Oxotetradecanoyl-[acp] + CO2 + Acyl-carrier protein (R04726, EC 2.3.1.179). Catalysed by 3-oxoacyl-[acyl-carrier-protein] synthase II: fabF.
22) 3-Oxotetradecanoyl-[acp] => (3R)-3-Hydroxytetradecanoyl-[acyl-carrier protein]. Reaction R04566.
23) (3R)-3-Hydroxytetradecanoyl-[acyl-carrier protein] => trans-Tetradec-2-enoyl-[acp]. (3R)-3-Hydroxytetradecanoyl-[acyl-carrier protein] <=> trans-Tetradec-2-enoyl-[acp] + H2O (R04568, EC 4.2.1.59). Catalysed by 3-hydroxyacyl-[acyl-carrier protein] dehydratase / trans-2-decenoyl-[acyl-carrier protein] isomerase: fabA.
24) trans-Tetradec-2-enoyl-[acp] => Tetradecanoyl-[acp]. Tetradecanoyl-[acp] + NAD+ <=> trans-Tetradec-2-enoyl-[acp] + NADH + H+ (R04966, EC 1.3.1.9). Catalysed by enoyl-[acyl-carrier protein] reductase I: fabI. Alternatively: Tetradecanoyl-[acp] + NADP+ <=> trans-Tetradec-2-enoyl-[acp] + NADPH + H+ (R04967, EC 1.3.1.10). Catalysed by enoyl-[acyl-carrier protein] reductase I: fabI.
25) Tetradecanoyl-[acp] + Malonyl-[acyl-carrier protein] => 3-Oxohexadecanoyl-[acp]. Tetradecanoyl-[acp] + Malonyl-[acyl-carrier protein] <=> 3-Oxohexadecanoyl-[acp] + CO2 + Acyl-carrier protein (R04968, EC 2.3.1.179). Catalysed by 3-oxoacyl-[acyl-carrier-protein] synthase II: fabF.
26) 3-Oxohexadecanoyl-[acp] => (3R)-3-Hydroxypalmitoyl-[acyl-carrier protein]. Reaction R04543.
27) (3R)-3-Hydroxypalmitoyl-[acyl-carrier protein] => trans-Hexadec-2-enoyl-[acp]. (3R)-3-Hydroxypalmitoyl-[acyl-carrier protein] <=> trans-Hexadec-2-enoyl-[acp] + H2O (R04544, EC 4.2.1.59). Catalysed by 3-hydroxyacyl-[acyl-carrier protein] dehydratase / trans-2-decenoyl-[acyl-carrier protein] isomerase: fabA.
28) trans-Hexadec-2-enoyl-[acp] => Hexadecanoyl-[acp]. Hexadecanoyl-[acp] + NAD+ <=> trans-Hexadec-2-enoyl-[acp] + NADH + H+ (R04969, EC 1.3.1.9). Catalysed by enoyl-[acyl-carrier protein] reductase I: fabI. Alternatively: Hexadecanoyl-[acp] + NADP+ <=> trans-Hexadec-2-enoyl-[acp] + NADPH + H+ (R04970, EC 1.3.1.10). Catalysed by enoyl-[acyl-carrier protein] reductase I: fabI.

beta-Oxidation (module M00087, complete in this genome)
1) Palmitoyl-CoA => trans-Hexadec-2-enoyl-CoA. Palmitoyl-CoA + FAD <=> trans-Hexadec-2-enoyl-CoA + FADH2 (R01279, EC 1.3.8.7). Catalysed by acyl-CoA dehydrogenase: N7E70_009215.
2) trans-Hexadec-2-enoyl-CoA <=> (S)-3-Hydroxyhexadecanoyl-CoA. (S)-3-Hydroxyhexadecanoyl-CoA <=> trans-Hexadec-2-enoyl-CoA + H2O (R04738, EC 4.2.1.17). Catalysed by 3-hydroxyacyl-CoA dehydrogenase / enoyl-CoA hydratase / 3-hydroxybutyryl-CoA epimerase: N7E70_026370.
3) (S)-3-Hydroxyhexadecanoyl-CoA <=> 3-Oxopalmitoyl-CoA. (S)-3-Hydroxyhexadecanoyl-CoA + NAD+ <=> 3-Oxopalmitoyl-CoA + NADH + H+ (R04737, EC 1.1.1.35). Catalysed by 3-hydroxyacyl-CoA dehydrogenase / enoyl-CoA hydratase / 3-hydroxybutyryl-CoA epimerase: N7E70_026370.
4) 3-Oxopalmitoyl-CoA <=> Tetradecanoyl-CoA + Acetyl-CoA. Tetradecanoyl-CoA + Acetyl-CoA <=> CoA + 3-Oxopalmitoyl-CoA (R03991, EC 2.3.1.16). Catalysed by acetyl-CoA acyltransferase: N7E70_017970.
5) Tetradecanoyl-CoA => trans-Tetradec-2-enoyl-CoA. Tetradecanoyl-CoA + FAD <=> trans-Tetradec-2-enoyl-CoA + FADH2 (R03990, EC 1.3.8.7). Catalysed by acyl-CoA dehydrogenase: N7E70_009215.
6) trans-Tetradec-2-enoyl-CoA <=> (S)-3-Hydroxytetradecanoyl-CoA. (S)-3-Hydroxytetradecanoyl-CoA <=> trans-Tetradec-2-enoyl-CoA + H2O (R04740, EC 4.2.1.17). Catalysed by 3-hydroxyacyl-CoA dehydrogenase / enoyl-CoA hydratase / 3-hydroxybutyryl-CoA epimerase: N7E70_026370.
7) (S)-3-Hydroxytetradecanoyl-CoA <=> 3-Oxotetradecanoyl-CoA. (S)-3-Hydroxytetradecanoyl-CoA + NAD+ <=> 3-Oxotetradecanoyl-CoA + NADH (R04739, EC 1.1.1.35). Catalysed by 3-hydroxyacyl-CoA dehydrogenase / enoyl-CoA hydratase / 3-hydroxybutyryl-CoA epimerase: N7E70_026370.
8) 3-Oxotetradecanoyl-CoA <=> Lauroyl-CoA + Acetyl-CoA. Lauroyl-CoA + Acetyl-CoA <=> CoA + 3-Oxotetradecanoyl-CoA (R03858, EC 2.3.1.16). Catalysed by acetyl-CoA acyltransferase: N7E70_017970.
9) Lauroyl-CoA => 2-trans-Dodecenoyl-CoA. Lauroyl-CoA + FAD <=> 2-trans-Dodecenoyl-CoA + FADH2 (R03857, EC 1.3.8.7). Catalysed by acyl-CoA dehydrogenase: N7E70_009215.
10) 2-trans-Dodecenoyl-CoA <=> (S)-3-Hydroxydodecanoyl-CoA. (S)-3-Hydroxydodecanoyl-CoA <=> 2-trans-Dodecenoyl-CoA + H2O (R04170, EC 4.2.1.17). Catalysed by 3-hydroxyacyl-CoA dehydrogenase / enoyl-CoA hydratase / 3-hydroxybutyryl-CoA epimerase: N7E70_026370.
11) (S)-3-Hydroxydodecanoyl-CoA <=> 3-Oxododecanoyl-CoA. (S)-3-Hydroxydodecanoyl-CoA + NAD+ <=> 3-Oxododecanoyl-CoA + NADH + H+ (R04741, EC 1.1.1.35). Catalysed by 3-hydroxyacyl-CoA dehydrogenase / enoyl-CoA hydratase / 3-hydroxybutyryl-CoA epimerase: N7E70_026370.
12) 3-Oxododecanoyl-CoA <=> Decanoyl-CoA + Acetyl-CoA. Decanoyl-CoA + Acetyl-CoA <=> CoA + 3-Oxododecanoyl-CoA (R04742, EC 2.3.1.16). Catalysed by acetyl-CoA acyltransferase: N7E70_017970.
13) Decanoyl-CoA => trans-Dec-2-enoyl-CoA. Decanoyl-CoA + FAD <=> trans-Dec-2-enoyl-CoA + FADH2 (R04754, EC 1.3.8.7). Catalysed by acyl-CoA dehydrogenase: N7E70_009215.
14) trans-Dec-2-enoyl-CoA <=> (S)-Hydroxydecanoyl-CoA. (S)-Hydroxydecanoyl-CoA <=> trans-Dec-2-enoyl-CoA + H2O (R04744, EC 4.2.1.17). Catalysed by 3-hydroxyacyl-CoA dehydrogenase / enoyl-CoA hydratase / 3-hydroxybutyryl-CoA epimerase: N7E70_026370.
15) (S)-Hydroxydecanoyl-CoA <=> 3-Oxodecanoyl-CoA. Reaction R04743.
16) 3-Oxodecanoyl-CoA <=> Octanoyl-CoA + Acetyl-CoA. Octanoyl-CoA + Acetyl-CoA <=> CoA + 3-Oxodecanoyl-CoA (R03778, EC 2.3.1.16). Catalysed by acetyl-CoA acyltransferase: N7E70_017970.
17) Octanoyl-CoA => trans-Oct-2-enoyl-CoA. Octanoyl-CoA + FAD <=> trans-Oct-2-enoyl-CoA + FADH2 (R03777, EC 1.3.8.7). Catalysed by acyl-CoA dehydrogenase: N7E70_009215.
18) trans-Oct-2-enoyl-CoA <=> (S)-3-Hydroxyoctanoyl-CoA. (S)-3-Hydroxyoctanoyl-CoA <=> trans-Oct-2-enoyl-CoA + H2O (R04746, EC 4.2.1.17). Catalysed by 3-hydroxyacyl-CoA dehydrogenase / enoyl-CoA hydratase / 3-hydroxybutyryl-CoA epimerase: N7E70_026370.
19) (S)-3-Hydroxyoctanoyl-CoA <=> 3-Oxooctanoyl-CoA. (S)-3-Hydroxyoctanoyl-CoA + NAD+ <=> 3-Oxooctanoyl-CoA + NADH + H+ (R04745, EC 1.1.1.35). Catalysed by 3-hydroxyacyl-CoA dehydrogenase / enoyl-CoA hydratase / 3-hydroxybutyryl-CoA epimerase: N7E70_026370.
20) 3-Oxooctanoyl-CoA <=> Hexanoyl-CoA + Acetyl-CoA. Hexanoyl-CoA + Acetyl-CoA <=> CoA + 3-Oxooctanoyl-CoA (R04747, EC 2.3.1.16). Catalysed by acetyl-CoA acyltransferase: N7E70_017970.
21) Hexanoyl-CoA => trans-Hex-2-enoyl-CoA. Hexanoyl-CoA + FAD <=> trans-Hex-2-enoyl-CoA + FADH2 (R04751, EC 1.3.8.7). Catalysed by acyl-CoA dehydrogenase: N7E70_009215.
22) trans-Hex-2-enoyl-CoA <=> (S)-Hydroxyhexanoyl-CoA. (S)-Hydroxyhexanoyl-CoA <=> trans-Hex-2-enoyl-CoA + H2O (R04749, EC 4.2.1.17). Catalysed by 3-hydroxyacyl-CoA dehydrogenase / enoyl-CoA hydratase / 3-hydroxybutyryl-CoA epimerase: N7E70_026370.
23) (S)-Hydroxyhexanoyl-CoA <=> 3-Oxohexanoyl-CoA. (S)-Hydroxyhexanoyl-CoA + NAD+ <=> 3-Oxohexanoyl-CoA + NADH + H+ (R04748, EC 1.1.1.35). Catalysed by 3-hydroxyacyl-CoA dehydrogenase / enoyl-CoA hydratase / 3-hydroxybutyryl-CoA epimerase: N7E70_026370.
24) 3-Oxohexanoyl-CoA <=> Butanoyl-CoA + Acetyl-CoA. Acetyl-CoA + Butanoyl-CoA <=> CoA + 3-Oxohexanoyl-CoA (R01177, EC 2.3.1.16, 2.3.1.9). Catalysed by acetyl-CoA C-acetyltransferase: N7E70_006135; acetyl-CoA acyltransferase: N7E70_017970.
25) Butanoyl-CoA <=> Crotonoyl-CoA. Butanoyl-CoA + FAD <=> FADH2 + Crotonoyl-CoA (R01175, EC 1.3.8.7). Catalysed by acyl-CoA dehydrogenase: N7E70_009215.
26) Crotonoyl-CoA <=> (S)-3-Hydroxybutanoyl-CoA. (S)-3-Hydroxybutanoyl-CoA <=> Crotonoyl-CoA + H2O (R03026, EC 4.2.1.17). Catalysed by 3-hydroxyacyl-CoA dehydrogenase / enoyl-CoA hydratase / 3-hydroxybutyryl-CoA epimerase: N7E70_026370.
27) (S)-3-Hydroxybutanoyl-CoA <=> Acetoacetyl-CoA. (S)-3-Hydroxybutanoyl-CoA + NAD+ <=> Acetoacetyl-CoA + NADH + H+ (R01975, EC 1.1.1.35). Catalysed by 3-hydroxyacyl-CoA dehydrogenase / enoyl-CoA hydratase / 3-hydroxybutyryl-CoA epimerase: N7E70_026370.
28) Acetoacetyl-CoA <=> Acetyl-CoA. 2 Acetyl-CoA <=> CoA + Acetoacetyl-CoA (R00238, EC 2.3.1.16, 2.3.1.9). Catalysed by acetyl-CoA C-acetyltransferase: N7E70_006135; acetyl-CoA acyltransferase: N7E70_017970.

Further reactions
Acetyl-CoA => Malonyl-CoA. ATP + Acetyl-CoA + HCO3- <=> ADP + Orthophosphate + Malonyl-CoA (R00742, EC 6.4.1.2). Catalysed by acetyl-CoA carboxylase, biotin carboxylase subunit: accC (N7E70_015690); acetyl-CoA carboxylase carboxyl transferase subunit beta: accD (N7E70_003540); acetyl-CoA carboxylase biotin carboxyl carrier protein: accB (N7E70_015695).
Hexadecanoyl-[acp] => 3-Oxostearoyl-[acp]. Hexadecanoyl-[acp] + Malonyl-[acyl-carrier protein] <=> 3-Oxostearoyl-[acp] + Acyl-carrier protein + CO2 (R07762, EC 2.3.1.179). Catalysed by 3-oxoacyl-[acyl-carrier-protein] synthase II: fabF.
(2E)-Octadecenoyl-[acp] => Octadecanoyl-[acyl-carrier protein]. (2E)-Octadecenoyl-[acp] + NADH + H+ <=> Octadecanoyl-[acyl-carrier protein] + NAD+ (R07765, EC 1.3.1.9). Catalysed by enoyl-[acyl-carrier protein] reductase I: fabI.

Modules complete in this genome
Fatty acid biosynthesis, elongation (M00083)
beta-Oxidation (M00087)
